EMBL GEMs Capnocytophaga granulosa ATCC 51502: Threonine and Lysine Metabolism
Organism: Capnocytophaga granulosa ATCC 51502
12 reactions and 11 genes.
The model file names no subsystems; reactions are grouped by the subsystem or pathway that their identifiers have in BiGG, VMH, KEGG or MetaCyc, so a group may be only a fragment of its pathway.

reaction | equation | compartment | EC | gene rule | PMID
ASPK: Aspartate kinase | L-Aspartate + ATP ⇌ 4-Phospho-L-aspartate + ADP | cytosol | 2.7.2.4 | DY242_RS10020 or thrA or thrA | -
ASAD: Aspartate-semialdehyde dehydrogenase | L-Aspartate 4-semialdehyde + Nicotinamide adenine dinucleotide phosphate + Phosphate ⇌ 4-Phospho-L-aspartate + H+ + Nicotinamide adenine dinucleotide phosphate - reduced | cytosol | 1.2.1.11 | DY242_RS03200 | -
ATHRDHr: L-allo-threonine dehydrogenase | L-Allo-threonine + Nicotinamide adenine dinucleotide phosphate ⇌ L-2-Amino-3-oxobutanoate + H+ + Nicotinamide adenine dinucleotide phosphate - reduced | cytosol | 1.1.1.381 | DY242_RS04655 or DY242_RS04470 | -
HSDy: Homoserine dehydrogenase (NADPH) | L-Homoserine + Nicotinamide adenine dinucleotide phosphate ⇌ L-Aspartate 4-semialdehyde + H+ + Nicotinamide adenine dinucleotide phosphate - reduced | cytosol | 1.1.1.3 | thrA or thrA | -
DHDPS: Dihydrodipicolinate synthase | L-Aspartate 4-semialdehyde + Pyruvate → 2,3-Dihydrodipicolinate + H+ + 2 H2O | cytosol | - | dapA | -
HSK: Homoserine kinase | ATP + L-Homoserine → ADP + H+ + O-Phospho-L-homoserine | cytosol | 2.7.1.39 | DY242_RS09725 | -
THRS: Threonine synthase | H2O + O-Phospho-L-homoserine → Phosphate + L-Threonine | cytosol | 4.2.3.1 | thrC | -
SDPDS: Succinyl-diaminopimelate desuccinylase | H2O + N-Succinyl-LL-2,6-diaminoheptanedioate → LL-2,6-Diaminoheptanedioate + Succinate | cytosol | 3.5.1.18 | - | -
DAPE: Diaminopimelate epimerase | LL-2,6-Diaminoheptanedioate ⇌ Meso-2,6-Diaminoheptanedioate | cytosol | 5.1.1.7 | dapF | -
DAPDC: Diaminopimelate decarboxylase | Meso-2,6-Diaminoheptanedioate + H+ → CO2 + L-Lysine | cytosol | 4.1.1.20 | lysA | -
SDPTA: Succinyldiaminopimelate transaminase | 2-Oxoglutarate + N-Succinyl-LL-2,6-diaminoheptanedioate ⇌ L-Glutamate + N-Succinyl-2-L-amino-6-oxoheptanedioate | cytosol | 2.6.1.17 | - | -
THDPS: Tetrahydrodipicolinate succinylase | H2O + Succinyl-CoA + 2,3,4,5-Tetrahydrodipicolinate → Coenzyme A + N-Succinyl-2-L-amino-6-oxoheptanedioate | cytosol | 2.3.1.117 | DY242_RS11115 | -